filtered-Reactions.tbl (DriesClose/Validation-PaRMMoSaHN): CMP-legionaminate biosynthesis I
Organism: an organism or community that the file does not name
3 reactions and 2 genes.

1. L-glutamine:D-fructose-6-phosphate isomerase (deaminating) (rxn00555_c0), EC 2.6.1.16, 5.3.1.19
   L-Glutamine + D-fructose-6-phosphate <=> L-Glutamate + D-Glucosamine phosphate  (cytosol)
   Genes: EGBHEG_23840

2. L-glutamine:D-fructose-6-phosphate isomerase (deaminating) (rxn15064_c0), EC 2.6.1.16, 5.3.1.19
   L-Glutamine + 6-O-phosphonato-beta-D-fructofuranose <=> L-Glutamate + D-Glucosamine phosphate  (cytosol)
   Genes: EGBHEG_23840

3. D-Glucosamine 1-phosphate 1,6-phosphomutase (rxn01485_c0), EC 5.4.2.10
   D-Glucosamine1-phosphate <=> D-Glucosamine phosphate  (cytosol)
   Genes: EGBHEG_23970